Pathway: 2-Oxocarboxylic acid metabolism - Methylocaldum szegediense
KEGG pathway msze01210
Organism: Methylocaldum szegediense (Prokaryotes > Bacteria > other Gammaproteobacteria > Methylocaldum)
Projected from a reference pathway through KEGG orthologs, so not all of it need apply to this organism.
Class: Pathway map

[Valine/isoleucine biosynthesis, pyruvate => valine / 2-oxobutanoate => isoleucine (module M00019, complete in this genome)]
1. Pyruvate => (S)-2-Acetolactate. (S)-2-Acetolactate + CO2 <=> 2 Pyruvate (R00226, EC 2.2.1.6). Catalysed by acetolactate synthase I/II/III large subunit: ilvI (MSZNOR_1620); acetolactate synthase I/III small subunit: ilvH (MSZNOR_1619).
2. (S)-2-Acetolactate <=> 3-Hydroxy-3-methyl-2-oxobutanoic acid (R05071, EC 1.1.1.86). Catalysed by ketol-acid reductoisomerase: ilvC (MSZNOR_1618).
3. 3-Hydroxy-3-methyl-2-oxobutanoic acid => (R)-2,3-Dihydroxy-3-methylbutanoate. (R)-2,3-Dihydroxy-3-methylbutanoate + NADP+ <=> 3-Hydroxy-3-methyl-2-oxobutanoic acid + NADPH + H+ (R04440, EC 1.1.1.86). Catalysed by ketol-acid reductoisomerase: ilvC.
* Alternative to steps 2-3: (S)-2-Acetolactate => (R)-2,3-Dihydroxy-3-methylbutanoate. (R)-2,3-Dihydroxy-3-methylbutanoate + NADP+ <=> (S)-2-Acetolactate + NADPH + H+ (R04439, EC 1.1.1.86). Catalysed by ketol-acid reductoisomerase: ilvC.
4. (R)-2,3-Dihydroxy-3-methylbutanoate => 3-Methyl-2-oxobutanoic acid. (R)-2,3-Dihydroxy-3-methylbutanoate <=> 3-Methyl-2-oxobutanoic acid + H2O (R04441, EC 4.2.1.9). Catalysed by dihydroxy-acid dehydratase: ilvD (MSZNOR_2506).
5. 3-Methyl-2-oxobutanoic acid <=> L-Valine. L-Valine + 2-Oxoglutarate <=> 3-Methyl-2-oxobutanoic acid + L-Glutamate (R01214, EC 2.6.1.42). Catalysed by branched-chain amino acid aminotransferase: ilvE (MSZNOR_1197).
6. New starting compound: 2-Oxobutanoate => (S)-2-Aceto-2-hydroxybutanoate. Pyruvate + 2-Oxobutanoate <=> (S)-2-Aceto-2-hydroxybutanoate + CO2 (R08648, EC 2.2.1.6). Catalysed by acetolactate synthase I/II/III large subunit: ilvI; acetolactate synthase I/III small subunit: ilvH.
7. (S)-2-Aceto-2-hydroxybutanoate <=> (R)-3-Hydroxy-3-methyl-2-oxopentanoate (R05069, EC 1.1.1.86). Catalysed by ketol-acid reductoisomerase: ilvC.
8. (R)-3-Hydroxy-3-methyl-2-oxopentanoate => (R)-2,3-Dihydroxy-3-methylpentanoate. (R)-2,3-Dihydroxy-3-methylpentanoate + NADP+ <=> (R)-3-Hydroxy-3-methyl-2-oxopentanoate + NADPH + H+ (R05068, EC 1.1.1.86). Catalysed by ketol-acid reductoisomerase: ilvC.
9. (R)-2,3-Dihydroxy-3-methylpentanoate => (S)-3-Methyl-2-oxopentanoic acid. (R)-2,3-Dihydroxy-3-methylpentanoate <=> (S)-3-Methyl-2-oxopentanoic acid + H2O (R05070, EC 4.2.1.9). Catalysed by dihydroxy-acid dehydratase: ilvD.
10. (S)-3-Methyl-2-oxopentanoic acid <=> L-Isoleucine. L-Isoleucine + 2-Oxoglutarate <=> (S)-3-Methyl-2-oxopentanoic acid + L-Glutamate (R02199, EC 2.6.1.42). Catalysed by branched-chain amino acid aminotransferase: ilvE.

[Citrate cycle, first carbon oxidation, oxaloacetate => 2-oxoglutarate (module M00010, complete in this genome)]
1. Oxaloacetate + Acetyl-CoA => Citrate. Citrate + CoA <=> Acetyl-CoA + H2O + Oxaloacetate (R00351, EC 2.3.3.1). Catalysed by citrate synthase: gltA (MSZNOR_0577), gltA (MSZNOR_0733).
2. Citrate => Isocitrate. Citrate <=> cis-Aconitate + H2O (R01325, EC 4.2.1.3). Catalysed by aconitate hydratase 2 / 2-methylisocitrate dehydratase: acnB (MSZNOR_0593); aconitate hydratase A / 2-methylisocitrate dehydratase: acnA (MSZNOR_1075). Then: Isocitrate <=> cis-Aconitate + H2O (R01900, EC 4.2.1.3). Catalysed by aconitate hydratase 2 / 2-methylisocitrate dehydratase: acnB; aconitate hydratase A / 2-methylisocitrate dehydratase: acnA. Alternatively: Citrate <=> Isocitrate (R01324, EC 4.2.1.3). Catalysed by aconitate hydratase 2 / 2-methylisocitrate dehydratase: acnB; aconitate hydratase A / 2-methylisocitrate dehydratase: acnA.
3. Isocitrate => 2-Oxoglutarate. Isocitrate + NADP+ <=> Oxalosuccinate + NADPH + H+ (R01899, EC 1.1.1.42). Catalysed by isocitrate dehydrogenase: icd (MSZNOR_4960). Then: Oxalosuccinate <=> 2-Oxoglutarate + CO2 (R00268, EC 1.1.1.42). Catalysed by isocitrate dehydrogenase: icd. Alternatively: Isocitrate + NADP+ <=> 2-Oxoglutarate + CO2 + NADPH + H+ (R00267, EC 1.1.1.42). Catalysed by isocitrate dehydrogenase: icd. Alternatively: Isocitrate + NAD+ <=> 2-Oxoglutarate + CO2 + NADH + H+ (R00709, EC 1.1.1.41). Catalysed by isocitrate dehydrogenase (NAD+): MSZNOR_2951.

[Ornithine biosynthesis, glutamate => ornithine (module M00028, complete in this genome)]
1. L-Glutamate => N-Acetyl-L-glutamate. Acetyl-CoA + L-Glutamate <=> CoA + N-Acetyl-L-glutamate (R00259, EC 2.3.1.1). Catalysed by glutamate N-acetyltransferase / amino-acid N-acetyltransferase: argJ (MSZNOR_4251); amino-acid N-acetyltransferase: argA (MSZNOR_4103).
2. N-Acetyl-L-glutamate => N-Acetyl-L-glutamate 5-phosphate. ATP + N-Acetyl-L-glutamate <=> ADP + N-Acetyl-L-glutamate 5-phosphate (R02649, EC 2.7.2.8). Catalysed by acetylglutamate kinase: argB (MSZNOR_2516).
3. N-Acetyl-L-glutamate 5-phosphate => N-Acetyl-L-glutamate 5-semialdehyde. N-Acetyl-L-glutamate 5-semialdehyde + Orthophosphate + NADP+ <=> N-Acetyl-L-glutamate 5-phosphate + NADPH + H+ (R03443, EC 1.2.1.38). Catalysed by N-acetyl-gamma-glutamyl-phosphate reductase: argC (MSZNOR_4911).
4. N-Acetyl-L-glutamate 5-semialdehyde => N-Acetylornithine. N-Acetylornithine + 2-Oxoglutarate <=> N-Acetyl-L-glutamate 5-semialdehyde + L-Glutamate (R02283, EC 2.6.1.11). Catalysed by acetylornithine/N-succinyldiaminopimelate aminotransferase: argD (MSZNOR_4362).
5. N-Acetylornithine => L-Ornithine. N-Acetylornithine + H2O <=> Acetate + L-Ornithine (R00669, EC 3.5.1.16). Catalysed by acetylornithine deacetylase: argE (MSZNOR_4102). Alternatively: N-Acetylornithine + L-Glutamate <=> L-Ornithine + N-Acetyl-L-glutamate (R02282, EC 2.3.1.35). Catalysed by glutamate N-acetyltransferase / amino-acid N-acetyltransferase: argJ.

[Leucine biosynthesis, 2-oxoisovalerate => 2-oxoisocaproate (module M00432, complete in this genome)]
1. 3-Methyl-2-oxobutanoic acid + Acetyl-CoA => alpha-Isopropylmalate. alpha-Isopropylmalate + CoA <=> Acetyl-CoA + 3-Methyl-2-oxobutanoic acid + H2O (R01213, EC 2.3.3.13). Catalysed by 2-isopropylmalate synthase: leuA (MSZNOR_1615), leuA (MSZNOR_2279).
2. alpha-Isopropylmalate => (2R,3S)-3-Isopropylmalate. alpha-Isopropylmalate <=> 2-Isopropylmaleate + H2O (R03968, EC 4.2.1.33). Catalysed by 3-isopropylmalate/(R)-2-methylmalate dehydratase large subunit: leuC (MSZNOR_1150); 3-isopropylmalate/(R)-2-methylmalate dehydratase small subunit: leuD (MSZNOR_1149). Then: (2R,3S)-3-Isopropylmalate <=> 2-Isopropylmaleate + H2O (R04001, EC 4.2.1.33). Catalysed by 3-isopropylmalate/(R)-2-methylmalate dehydratase large subunit: leuC; 3-isopropylmalate/(R)-2-methylmalate dehydratase small subunit: leuD.
3. (2R,3S)-3-Isopropylmalate => 4-Methyl-2-oxopentanoate. (2R,3S)-3-Isopropylmalate + NAD+ <=> (2S)-2-Isopropyl-3-oxosuccinate + NADH + H+ (R04426, EC 1.1.1.85). Catalysed by 3-isopropylmalate dehydrogenase: leuB (MSZNOR_1148). Then: 4-Methyl-2-oxopentanoate + CO2 <=> (2S)-2-Isopropyl-3-oxosuccinate (R01652). Non-enzymatic.

[Isoleucine biosynthesis, pyruvate => 2-oxobutanoate (module M00535, partly present)]
1. Pyruvate => (R)-2-Methylmalate. Reaction R07399. No gene is listed for this step.
2. (R)-2-Methylmalate => 2-Methylmaleate. (R)-2-Methylmalate <=> 2-Methylmaleate + H2O (R03896, EC 4.2.1.35). Catalysed by 3-isopropylmalate/(R)-2-methylmalate dehydratase large subunit: leuC; 3-isopropylmalate/(R)-2-methylmalate dehydratase small subunit: leuD.
3. 2-Methylmaleate => D-erythro-3-Methylmalate. 2-Methylmaleate + H2O <=> D-erythro-3-Methylmalate (R03898, EC 4.2.1.35). Catalysed by 3-isopropylmalate/(R)-2-methylmalate dehydratase large subunit: leuC; 3-isopropylmalate/(R)-2-methylmalate dehydratase small subunit: leuD.
4. D-erythro-3-Methylmalate => 2-Oxobutanoate. 2-Oxobutanoate + CO2 + NADH + H+ <=> D-erythro-3-Methylmalate + NAD+ (R00994, EC 1.1.1.85). Catalysed by 3-isopropylmalate dehydrogenase: leuB.

[Further reactions]
* L-Aspartate => 4-Phospho-L-aspartate. ATP + L-Aspartate <=> ADP + 4-Phospho-L-aspartate (R00480, EC 2.7.2.4). Catalysed by aspartate kinase: MSZNOR_3633.
* 4-Phospho-L-aspartate => L-Aspartate 4-semialdehyde. L-Aspartate 4-semialdehyde + Orthophosphate + NADP+ <=> 4-Phospho-L-aspartate + NADPH + H+ (R02291, EC 1.2.1.11). Catalysed by aspartate-semialdehyde dehydrogenase: asd (MSZNOR_1147).
* Links 2-Oxoglutarate + L-Phenylalanine and L-Glutamate + Phenylpyruvate. L-Phenylalanine + 2-Oxoglutarate <=> Phenylpyruvate + L-Glutamate (R00694, EC 2.6.1.1). Catalysed by aspartate aminotransferase: aatA (MSZNOR_3515).
* Links 2-Oxoglutarate + L-Tyrosine and L-Glutamate + 3-(4-Hydroxyphenyl)pyruvate. L-Tyrosine + 2-Oxoglutarate <=> 3-(4-Hydroxyphenyl)pyruvate + L-Glutamate (R00734, EC 2.6.1.1). Catalysed by aspartate aminotransferase: aatA.
* 2-Oxoglutarate => Succinyl-CoA. 2-Oxoglutarate + CoA + NAD+ <=> Succinyl-CoA + CO2 + NADH + H+ (R08549, EC 1.2.1.105). Catalysed by 2-oxoglutarate dehydrogenase E1 component: sucA (MSZNOR_3665); dihydrolipoyl dehydrogenase: lpd (MSZNOR_3812); 2-oxoglutarate dehydrogenase E2 component (dihydrolipoamide succinyltransferase): sucB (MSZNOR_3664).
* 2-Oxoadipate => Glutaryl-CoA. 2-Oxoadipate + CoA + NAD+ <=> Glutaryl-CoA + CO2 + NADH + H+ (R01933, EC 1.2.1.-). Catalysed by dihydrolipoyl dehydrogenase: lpd; 2-oxoglutarate dehydrogenase E2 component (dihydrolipoamide succinyltransferase): sucB.
* 2-Oxoadipate <=> L-2-Aminoadipate. L-2-Aminoadipate + 2-Oxoglutarate <=> 2-Oxoadipate + L-Glutamate (R01939, EC 2.6.1.39). Catalysed by 2-aminoadipate transaminase: MSZNOR_2560.
* Pyruvate => Acetyl-CoA. Pyruvate + CoA + NAD+ <=> Acetyl-CoA + CO2 + NADH + H+ (R00209, EC 1.2.1.104). Catalysed by pyruvate dehydrogenase E1 component: aceE (MSZNOR_3810); dihydrolipoyl dehydrogenase: lpd; pyruvate dehydrogenase E2 component (dihydrolipoyllysine-residue acetyltransferase): pdhB (MSZNOR_3811).
* 3-Methyl-2-oxobutanoic acid => 2-Methylpropanoyl-CoA. 3-Methyl-2-oxobutanoic acid + CoA + NAD+ <=> 2-Methylpropanoyl-CoA + CO2 + NADH + H+ (R01210, EC 1.2.1.25). Catalysed by dihydrolipoyl dehydrogenase: lpd.
* 2-Oxobutanoate <=> (S)-2-Aminobutanoate. (S)-2-Aminobutanoate + 2-Oxoglutarate <=> 2-Oxobutanoate + L-Glutamate (R10991, EC 2.6.1.42). Catalysed by branched-chain amino acid aminotransferase: ilvE.
* (S)-3-Methyl-2-oxopentanoic acid => (S)-2-Methylbutanoyl-CoA. (S)-3-Methyl-2-oxopentanoic acid + CoA + NAD+ <=> (S)-2-Methylbutanoyl-CoA + CO2 + NADH + H+ (R03171, EC 1.2.1.25). Catalysed by dihydrolipoyl dehydrogenase: lpd.
* Oxaloacetate <=> L-Aspartate. L-Aspartate + 2-Oxoglutarate <=> Oxaloacetate + L-Glutamate (R00355, EC 2.6.1.1). Catalysed by aspartate aminotransferase: aatA.
* alpha-Isopropylmalate => (2R,3S)-3-Isopropylmalate. (2R,3S)-3-Isopropylmalate <=> alpha-Isopropylmalate (R10170, EC 4.2.1.33). Catalysed by 3-isopropylmalate/(R)-2-methylmalate dehydratase large subunit: leuC; 3-isopropylmalate/(R)-2-methylmalate dehydratase small subunit: leuD.
* (2R,3S)-3-Isopropylmalate => 4-Methyl-2-oxopentanoate. (2R,3S)-3-Isopropylmalate + NAD+ <=> 4-Methyl-2-oxopentanoate + CO2 + NADH + H+ (R10052, EC 1.1.1.85). Catalysed by 3-isopropylmalate dehydrogenase: leuB.
* 4-Methyl-2-oxopentanoate <=> L-Leucine. L-Leucine + 2-Oxoglutarate <=> 4-Methyl-2-oxopentanoate + L-Glutamate (R01090, EC 2.6.1.42). Catalysed by branched-chain amino acid aminotransferase: ilvE.
* 4-Methyl-2-oxopentanoate => 3-Methylbutanoyl-CoA. 4-Methyl-2-oxopentanoate + CoA + NAD+ <=> 3-Methylbutanoyl-CoA + CO2 + NADH + H+ (R01651, EC 1.2.1.25). Catalysed by dihydrolipoyl dehydrogenase: lpd.
* L-Alanine <=> Pyruvate. L-Alanine + Glyoxylate <=> Pyruvate + Glycine (R00369, EC 2.6.1.44, 2.6.1.-). Catalysed by alanine-glyoxylate transaminase / serine-glyoxylate transaminase / serine-pyruvate transaminase: sgaA (MSZNOR_1686), MSZNOR_1689; 2-aminoadipate transaminase: MSZNOR_2560.
* 2-(2'-Methylthio)ethylmalic acid <=> 3-(2'-Methylthio)ethylmalic acid (R08620, EC 4.2.1.170). Catalysed by 3-isopropylmalate/(R)-2-methylmalate dehydratase large subunit: leuC.
* Links 2-Oxo-5-methylthiopentanoic acid and Homomethionine. 2-Oxo-5-methylthiopentanoic acid + L-Amino acid <=> Homomethionine + 2-Oxo acid (R08622, EC 2.6.1.-). Catalysed by branched-chain amino acid aminotransferase: ilvE.
* 2-(3'-Methylthio)propylmalic acid <=> 3-(3'-Methylthio)propylmalic acid (R08624, EC 4.2.1.170). Catalysed by 3-isopropylmalate/(R)-2-methylmalate dehydratase large subunit: leuC.
* Links 2-Oxo-6-methylthiohexanoic acid and Dihomomethionine. 2-Oxo-6-methylthiohexanoic acid + L-Amino acid <=> Dihomomethionine + 2-Oxo acid (R08626, EC 2.6.1.-). Catalysed by branched-chain amino acid aminotransferase: ilvE.
* 2-(4'-Methylthio)butylmalic acid <=> 3-(4'-Methylthio)butylmalic acid (R08628, EC 4.2.1.170). Catalysed by 3-isopropylmalate/(R)-2-methylmalate dehydratase large subunit: leuC.
* 2-(5'-Methylthio)pentylmalic acid <=> 3-(5'-Methylthio)pentylmalic acid (R08634, EC 4.2.1.170). Catalysed by 3-isopropylmalate/(R)-2-methylmalate dehydratase large subunit: leuC.
* 2-(6'-Methylthio)hexylmalic acid <=> 3-(6'-Methylthio)hexylmalic acid (R08641, EC 4.2.1.170). Catalysed by 3-isopropylmalate/(R)-2-methylmalate dehydratase large subunit: leuC.
* 2-(7'-Methylthio)heptylmalic acid <=> 3-(7'-Methylthio)heptylmalic acid (R08645, EC 4.2.1.170). Catalysed by 3-isopropylmalate/(R)-2-methylmalate dehydratase large subunit: leuC.

[Modules complete in this genome]
* Valine/isoleucine biosynthesis, pyruvate => valine / 2-oxobutanoate => isoleucine (M00019)
* Ornithine biosynthesis, glutamate => ornithine (M00028)
* Citrate cycle, first carbon oxidation, oxaloacetate => 2-oxoglutarate (M00010)
* Citrate cycle, second carbon oxidation, 2-oxoglutarate => oxaloacetate (M00011)
* Leucine biosynthesis, 2-oxoisovalerate => 2-oxoisocaproate (M00432)
* Pyruvate oxidation, pyruvate => acetyl-CoA (M00307)
